One subsystem of 2015_04_09_model (marichards/methanococcus), a genome-scale metabolic model of an organism or community that the file does not name: 12 reactions and 8 genes.
The model file names no subsystems; reactions are grouped by the subsystem or pathway that their identifiers have in BiGG, VMH, KEGG or MetaCyc, so a group may be only a fragment of its pathway.

1. N2-Acetyl-L-ornithine:2-oxoglutarate aminotransferase, EC 2.6.1.11
   2-Oxoglutarate + N-Acetylornithine ⇌ L-Glutamate + 2-Acetamido-5-oxopentanoate  (cytosol)
   Genes: mmp1101

2. Acetyl-CoA:L-glutamate N-acetyltransferase, EC 2.3.1.1
   Acetyl-CoA + L-Glutamate → H + CoA + N-Acetyl-L-glutamate  (cytosol)
   Genes: mmp0897

3. N2-Acetyl-L-ornithine:L-glutamate N-acetyltransferase, EC 2.3.1.35
   L-Glutamate + N-Acetylornithine ⇌ N-Acetyl-L-glutamate + Ornithine  (cytosol)
   Genes: mmp0897

4. ATP:N-acetyl-L-glutamate 5-phosphotransferase, EC 2.7.2.8
   H + ATP + N-Acetyl-L-glutamate ⇌ ADP + n-acetylglutamyl-phosphate  (cytosol)
   Genes: mmp0063

5. N-Acetyl-L-glutamate-5-semialdehyde:NADP+ 5-oxidoreductase, EC 1.2.1.38
   NADPH + n-acetylglutamyl-phosphate → NADP + Phosphate + 2-Acetamido-5-oxopentanoate  (cytosol)
   Genes: mmp0116

6. Carbamoyl-phosphate:L-ornithine carbamoyltransferase, EC 2.1.3.3
   Carbamoylphosphate + Ornithine → 2 H + Phosphate + Citrulline  (cytosol)
   Genes: mmp0553

7. N2-Acetyl-L-ornithine amidohydrolase, EC 3.5.1.14, 3.5.1.16
   H2O + N-Acetylornithine ⇌ Acetate + Ornithine  (cytosol)
   Genes: mmp1398

8. L-Ornithine carboxy-lyase, EC 4.1.1.17
   H + Ornithine → CO2 + Putrescine  (cytosol)

9. L-Ornithine ammonia-lyase(cyclizing), EC 4.3.1.12
   Ornithine → H + NH3 + L-Proline  (cytosol)

10. L-glutamate 5-semialdehyde dehydratase (spontaneous)
   L-Glutamate5-semialdehyde → H + H2O + 1-Pyrroline-5-carboxylate  (cytosol)

11. Arginine carboxy-lyase, EC 4.1.1.19
   H + L-Arginine → CO2 + Agmatine  (cytosol)
   Genes: mmp1582

12. Agmatine amidinohydrolase, EC 3.5.3.11
   H2O + Agmatine → Putrescine + Urea  (cytosol)
   Genes: mmp1585

Genes: mmp1101, mmp0897, mmp0116, mmp0553, mmp1398, mmp0063, mmp1585, mmp1582

Subsystem: Arginine and proline metabolism